One subsystem of AGORA 1.03 Bacteroides fragilis NCTC 9343, a genome-scale metabolic model of Bacteroides fragilis NCTC 9343: 8 reactions and 12 genes.

reaction | equation | compartment | EC | gene rule | PMID
4-amino-2-methyl-5-phosphomethylpyrimidine synthetase | 5-amino-1-(5-phospho-D-ribosyl)imidazole + H2O + NAD+ → 4-Amino-2-methyl-5-phosphomethylpyrimidine + 2 Formate + 3 H+ + NADH | cytosol | - | 6666666.58860.peg.2570 | -
phosphomethylpyrimidine kinase | 4-Amino-2-methyl-5-phosphomethylpyrimidine + ATP → 2-Methyl-4-amino-5-hydroxymethylpyrimidine diphosphate + ADP | cytosol | 2.7.4.7 | 6666666.58860.peg.2355 | -
thiamine-phosphate diphosphorylase | 2-Methyl-4-amino-5-hydroxymethylpyrimidine diphosphate + 4-Methyl-5-(2-phosphoethyl)-thiazole + H+ → Diphosphate + Thiamin monophosphate | cytosol | 2.5.1.3 | 6666666.58860.peg.2642 or 6666666.58860.peg.2636 | -
thiamine-phosphate kinase | ATP + Thiamin monophosphate → ADP + Thiamine diphosphate | cytosol | 2.7.4.16 | 6666666.58860.peg.3420 | -
hydroxyethylthiazole kinase | 4-Methyl-5-(2-hydroxyethyl)-thiazole + ATP → 4-Methyl-5-(2-phosphoethyl)-thiazole + ADP + H+ | cytosol | 2.7.1.50 | 6666666.58860.peg.2786 | -
hydroxymethylpyrimidine kinase (ATP) | 4-Amino-5-hydroxymethyl-2-methylpyrimidine + ATP → 4-Amino-2-methyl-5-phosphomethylpyrimidine + ADP + H+ | cytosol | 2.7.1.49 | 6666666.58860.peg.2355 | -
thiazole phosphate synthesis | ATP + L-cysteine + 1-deoxy-D-xylulose 5-phosphate + L-tyrosine → 4-Hydroxy-benzyl alcohol + 4-Methyl-5-(2-phosphoethyl)-thiazole + L-alanine + AMP + CO2 + H2O + H+ + Diphosphate | cytosol | - | 6666666.58860.peg.2641 and 6666666.58860.peg.2637 and (6666666.58860.peg.2640 or 6666666.58860.peg.3845) and 6666666.58860.peg.2635 | -
Thiamin Pyrophosphokinase (Ec 2.7.6.2) | ATP + Thiamin → AMP + H+ + Thiamine diphosphate | cytosol | 2.7.6.2 | 6666666.58860.peg.566 | -

Genes: 6666666.58860.peg.2570, 6666666.58860.peg.2786, 6666666.58860.peg.2355, 6666666.58860.peg.2641, 6666666.58860.peg.2637, 6666666.58860.peg.2640, 6666666.58860.peg.3845, 6666666.58860.peg.2635, 6666666.58860.peg.566, 6666666.58860.peg.3420, 6666666.58860.peg.2642, 6666666.58860.peg.2636

Subsystem: Thiamine metabolism